Nucleotide interconversion in Streptococcus pneumoniae P1031
Subsystem of AGORA2 Streptococcus pneumoniae P1031, a genome-scale metabolic model of Streptococcus pneumoniae P1031, version 2.01. It holds 53 reactions and 24 genes.

reaction | equation | compartment | EC | gene rule | PMID
ADK1: Adenylate Kinase | AMP + ATP <-> 2 ADP | cytosol | 2.7.4.3 | 488223.4.290_17.peg | -
ADK2: adenylate kinase (Inorganic triphosphate) | AMP + triphosphate(5-) <-> ADP + Diphosphate | cytosol | 2.7.4.3 | SPP_RS01400 | -
ADK3: Adentylate Kinase (GTP) | AMP + GTP <-> ADP + GDP | cytosol | 2.7.4.10, 2.7.4.4 | 488223.4.290_17.peg | -
ADNCYC: Adenylate Cyclase | ATP -> 3,5-cyclic AMP(1-) + Diphosphate | cytosol | 4.6.1.1 | SPP_RS05455 or SPP_RS05455 | -
ADPRDP: ADPribose Diphosphatase | ADPribose + H2O -> AMP + 2 H+ + alpha-D-Ribose 5-phosphate | cytosol | 3.6.1.13 | SPP_RS04920 | -
BPNT: 3, 5-Bisphosphate Nucleotidase | H2O + adenosine 3,5-bismonophosphate(4-) -> AMP + phosphate | cytosol | 3.1.3.7, 3.1.3.97 | - | -
CYTDK1: ATPcytidine 5-Phosphotransferase | ATP + Cytidine -> ADP + CMP + H+ | cytosol | 2.7.1.213, 2.7.1.48 | SPP_RS06185 | -
CYTDK2: cytidine kinase (GTP) | Cytidine + GTP -> CMP + GDP + H+ | cytosol | 2.7.1.213, 2.7.1.48 | SPP_RS06185 | -
CYTK1: Cytidylate Kinase (CMP) | ATP + CMP <-> ADP + CDP | cytosol | 2.7.4.14, 2.7.4.25 | SPP_RS07985 | -
ADK5: adenylate kinase (CTP) | AMP + CTP <-> ADP + CDP | cytosol | - | 488223.4.290_17.peg | -
NDPK3: Nucleoside-Diphosphate Kinase (ATP:CDP) | ATP + CDP <-> ADP + CTP | cytosol | 2.7.4.6 | SPP_RS09760 | -
RNTR3: ribonucleoside-triphosphate reductase (CTP) | CTP + Reduced thioredoxin -> dCTP + H2O + Oxidized thioredoxin | cytosol | 1.17.4.2 | SPP_RS01265 | -
ADK8: adenylate kinase (dCTP) | AMP + dCTP <-> ADP + dCDP | cytosol | - | 488223.4.290_17.peg | -
CYTK2: Cytidylate Kinase (dCMP) | ATP + dCMP <-> ADP + dCDP | cytosol | 2.7.4.13, 2.7.4.14, 2.7.4.25 | SPP_RS07985 | -
NDPK7: Nucleoside-Diphosphate Kinase (ATP:dCDP) | ATP + dCDP <-> ADP + dCTP | cytosol | 2.7.4.6 | SPP_RS09760 | -
RNDR3: Ribonucleoside-Diphosphate Reductase (CDP) | CDP + Reduced thioredoxin -> dCDP + H2O + Oxidized thioredoxin | cytosol | 1.17.4.1 | SPP_RS06060 and SPP_RS06065 and SPP_RS01130 | -
DGK1: Deoxyguanylate Kinase (dGMP:ATP) | ATP + dGMP <-> ADP + dGDP | cytosol | 2.7.4.12, 2.7.4.13, 2.7.4.8 | SPP_RS08660 | -
ADK9: adenylate kinase (dGTP) | AMP + dGTP <-> ADP + dGDP | cytosol | - | 488223.4.290_17.peg | -
NDPK5: Nucleoside-Diphosphate Kinase (ATP:dGDP) | ATP + dGDP <-> ADP + dGTP | cytosol | 2.7.4.6 | SPP_RS09760 | -
DURIK1: Deoxyuridine Kinase (ATP:Deoxyuridine) | ATP + Deoxyuridine -> ADP + dUMP + H+ | cytosol | 2.7.1.145, 2.7.1.21 | SPP_RS05065 | -
TMDS: Thymidylate Synthase | dUMP + 5,10-Methylenetetrahydrofolate -> 7,8-Dihydrofolate + dTMP | cytosol | 2.1.1.45 | 488223.4.717_20.peg | -
DTMPK: DTMP Kinase | ATP + dTMP -> ADP + dTDP | cytosol | 2.7.4.12, 2.7.4.13, 2.7.4.9 | SPP_RS04640 | -
ADK10: adenylate kinase (dTTP) | AMP + dTTP <-> ADP + dTDP | cytosol | - | 488223.4.290_17.peg | -
NDPK4: Nucleoside-Diphosphate Kinase (ATP:dTDP) | ATP + dTDP <-> ADP + dTTP | cytosol | 2.7.4.6 | SPP_RS09760 | -
DURIPP: Deoxyuridine Phosphorylase | Deoxyuridine + phosphate <-> 2-Deoxy-D-ribose 1-phosphate + uracil | cytosol | 2.4.2.1, 2.4.2.2, 2.4.2.3, 2.4.2.4 | (SPP_RS04105 or SPP_RS04130) or SPP_RS04160 | -
NDPK1: Nucleoside-Diphosphate Kinase (ATP:GDP) | ATP + GDP <-> ADP + GTP | cytosol | 2.7.4.6 | SPP_RS09760 | -
NDPK2: Nucleoside-Diphosphate Kinase (ATP:UDP) | ATP + UDP <-> ADP + UTP | cytosol | 2.7.4.6 | 488223.4.2039_16.peg | -
CTPS1: CTP Synthase (NH3) | ATP + Ammonium + UTP -> ADP + CTP + 2 H+ + phosphate | cytosol | 6.3.4.2 | SPP_RS02555 | -
CYTDK4: UTPcytidine 5-phosphotransferase | Cytidine + UTP -> CMP + H+ + UDP | cytosol | 2.7.1.48 | SPP_RS06185 | -
RNTR4: ribonucleoside-triphosphate reductase (UTP) | Reduced thioredoxin + UTP -> dUTP + H2O + Oxidized thioredoxin | cytosol | 1.17.4.2 | SPP_RS01265 | -
ADK11: adenylate kinase (dUTP) | AMP + dUTP <-> ADP + dUDP | cytosol | - | 488223.4.290_17.peg | -
NDPK6: Nucleoside-Diphosphate Kinase (ATP:dUDP) | ATP + dUDP <-> ADP + dUTP | cytosol | 2.7.4.6 | SPP_RS09760 | -
UTPATPT: Uridine triphosphate:AMP phosphotransferase | AMP + UTP <-> ADP + UDP | cytosol | 2.7.4.10 | 488223.4.290_17.peg | -
PUNP1: Purine-Nucleoside Phosphorylase (Adenosine) | Adenosine + phosphate <-> Adenine + alpha-D-Ribose 1-phosphate | cytosol | 2.4.2.1 | SPP_RS04105 or SPP_RS04130 | -
PUNP7: Purine-Nucleoside Phosphorylase (Xanthosine) | phosphate + xanthosine <-> alpha-D-Ribose 1-phosphate + Xanthine | cytosol | 2.4.2.-, 2.4.2.1 | SPP_RS04105 or SPP_RS04130 | -
RNDR1: Ribonucleoside-Diphosphate Reductase (ADP) | ADP + Reduced thioredoxin -> dADP + H2O + Oxidized thioredoxin | cytosol | 1.17.4.1 | SPP_RS01130 and SPP_RS06065 and SPP_RS06060 | -
ADK7: adenylate kinase (dATP) | AMP + dATP <-> ADP + dADP | cytosol | - | 488223.4.290_17.peg | -
GK2: guanylate kinase (GMPdATP) | dATP + GMP <-> dADP + GDP | cytosol | 2.7.4.8 | SPP_RS08660 | -
NDPK8: Nucleoside-Diphosphate Kinase (ATP:dADP) | ATP + dADP <-> ADP + dATP | cytosol | 2.7.4.6 | SPP_RS09760 | -
r0345: ATP:AMP Phosphotransferase Ec:2.7.4.11 | ATP + dAMP(2-) <-> ADP + dADP | cytosol | 2.7.4.11 | SPP_RS01400 | -
RNDR2: Ribonucleoside-Diphosphate Reductase (GDP) | GDP + Reduced thioredoxin -> dGDP + H2O + Oxidized thioredoxin | cytosol | 1.17.4.1 | SPP_RS01130 and SPP_RS06060 and SPP_RS06065 | -
RNDR4: Ribonucleoside-Diphosphate Reductase (UDP) | Reduced thioredoxin + UDP -> dUDP + H2O + Oxidized thioredoxin | cytosol | 1.17.4.1 | SPP_RS01130 and SPP_RS06065 and SPP_RS06060 | -
RNTR1: ribonucleoside-triphosphate reductase (ATP) | ATP + Reduced thioredoxin -> dATP + H2O + Oxidized thioredoxin | cytosol | 1.17.4.2 | SPP_RS01265 | -
RNTR2: ribonucleoside-triphosphate reductase (GTP) | GTP + Reduced thioredoxin -> dGTP + H2O + Oxidized thioredoxin | cytosol | 1.17.4.2 | SPP_RS01265 | -
TMDK1: Thymidine Kinase (ATP:Thymidine) | ATP + Thymidine -> ADP + dTMP + H+ | cytosol | 2.7.1.145, 2.7.1.21 | SPP_RS05065 | -
UMPK: UMP Kinase | ATP + UMP <-> ADP + UDP | cytosol | 2.7.4.14, 2.7.4.22, 2.7.4.4 | - | -
ADSS: Adenylosuccinate Synthase | L-aspartate + GTP + IMP -> N6-(1,2-Dicarboxyethyl)-AMP + GDP + 2 H+ + phosphate | cytosol | 6.3.4.4 | 488223.4.22.peg | -
CYTDK3: ITPcytidine 5-phosphotransferase | Cytidine + ITP(3-) -> CMP + H+ + IDP(3-) | cytosol | 2.7.4.14 | SPP_RS07985 | -
NDPK9: Nucleoside-Diphosphate Kinase (ATP:IDP) | ATP + IDP(3-) <-> ADP + ITP(3-) | cytosol | 2.7.4.6 | SPP_RS09760 | -
GK1: Guanylate Kinase (GMP:ATP) | ATP + GMP <-> ADP + GDP | cytosol | 2.7.4.8 | SPP_RS08660 | -
GMPR: GMP Reductase | GMP + 2 H+ + NADPH -> IMP + NADP+ + Ammonium | cytosol | 1.7.1.7 | 488223.4.1331.peg | -
IMPD: IMP Dehydrogenase | H2O + IMP + NAD+ -> H+ + NADH + Xanthosine 5-phosphate | cytosol | 1.1.1.205 | 488223.4.1523_19.peg | -
GMPS2: GMP Synthase | ATP + L-glutamine + H2O + Xanthosine 5-phosphate -> AMP + L-glutamate + GMP + 2 H+ + Diphosphate | cytosol | 6.3.5.2 | 488223.4.2312_17.peg | -

Genes: 488223.4.290_17.peg, SPP_RS01400, SPP_RS05455, SPP_RS04920, 488223.4.22.peg, SPP_RS02555, SPP_RS06185, SPP_RS07985, SPP_RS08660, SPP_RS04640, SPP_RS05065, SPP_RS04105, SPP_RS04130, SPP_RS04160, 488223.4.1331.peg, 488223.4.2312_17.peg, 488223.4.1523_19.peg, SPP_RS09760, 488223.4.2039_16.peg, SPP_RS01130, SPP_RS06065, SPP_RS06060, SPP_RS01265, 488223.4.717_20.peg